Porphyrin and chlorophyll metabolism in Methylomonas koyamae
Subsystem of 06_mko_excel_model (xinlia/BuildGEM), a genome-scale metabolic model of Methylomonas koyamae. It holds 6 reactions.
The model file names no subsystems; reactions are grouped by the subsystem or pathway that their identifiers have in BiGG, VMH, KEGG or MetaCyc, so a group may be only a fragment of its pathway.

- Uroporphyrinogen I + 4 H+ → Coproporphyrinogen I + 4 CO2 in the cytosol. Uroporphyrinogen decarboxylase (uroporphyrinogen I) (EC 4.1.1.37), no gene assigned.
- S-Adenosyl-L-methionine + Dihydrosirohydrochlorin → Precorrin 3 A + S-Adenosyl-L-homocysteine + H+ in the cytosol. Precorrin-2 C20-methyltransferase (EC 2.1.1.130), no gene assigned.
- S-Adenosyl-L-methionine + Precorrin 3B → Precorrin 4 + S-Adenosyl-L-homocysteine + 3 H+ in the cytosol. Precorrin-3B C17-methyltransferase (EC 2.1.1.131), no gene assigned.
- S-Adenosyl-L-methionine + Precorrin 4 → Precorrin 5 + S-Adenosyl-L-homocysteine + H+ in the cytosol. Precorrin-4 C11-methyltransferase (EC 2.1.1.133), no gene assigned.
- H+ + Nicotinamide adenine dinucleotide phosphate - reduced + Precorrin 6A → Precorrin 6B + Nicotinamide adenine dinucleotide phosphate in the cytosol. Precorrin-6A reductase (EC 1.3.1.54), no gene assigned.
- 2 S-Adenosyl-L-methionine + Precorrin 6B → Precorrin 8 + 2 S-Adenosyl-L-homocysteine + CO2 + 2 H+ in the cytosol. Precorrin-6Y C5,15-methyltransferase (decarboxylating) (EC 2.1.1.132), no gene assigned.